138677.3 (emmamglass/PATHGENN): Glycerophospholipid metabolism
Organism: Chlamydia pneumoniae J138
6 reactions and 8 genes.
The model file names no subsystems; reactions are grouped by the subsystem or pathway that their identifiers have in BiGG, VMH, KEGG or MetaCyc, so a group may be only a fragment of its pathway.
Identifiers like cpn:CPn0855 are KEGG genes, often of other species, which seem to stand in for this genome's matching genes.

1. 1.1.1.8-RXN (rxn37873_c), EC 1.1.1.94
   Glycerol-3-phosphate + NAD <=> NADH + H+ + Glycerone-phosphate  (cytosol)
   Genes: cpn:CPn0855

2. Glycerol-3-Phosphate Dehydrogenase (Nad(P)+)-(Nadp) (rxn31786_c), EC 1.1.1.94
   NADP + Glycerol-3-phosphate <=> NADPH + H+ + Glycerone-phosphate  (cytosol)
   Genes: cpn:CPn0855

3. Phsophatidyl-L-serine carboxy-lyase (rxn06090_c), EC 4.1.1.65
   H+ + ps_BS <=> Phosphatidylethanolamine + CO2  (cytosol)
   Genes: cpn:CPn0839 or lmay:DPV73_12325

4. CTP:phosphatidate cytidyltransferase (rxn06043_c), EC 2.7.7.41
   1,2-diacyl-sn-glycerol 3-phosphate + CTP <=> PPi + CDP-diacylglycerol  (cytosol)
   Genes: cpn:CPn0567

5. CDPdiacylglycerol:sn-glycerol-3-phosphate 3-phosphatidyltransferase (rxn06045_c), EC 2.7.8.5
   CDP-diacylglycerol + Glycerol-3-phosphate <=> Phosphatidylglycerophosphate + CMP + H+  (cytosol)
   Genes: cpn:CPn0615 or cpn:CPn0947

6. cardiolipin synthase (rxn07267_c), EC 2.7.8.-
   2 Phosphatidylglycerol <=> Glycerol + Cardiolipin  (cytosol)
   Genes: sob:CSE16_12145 or puv:PUV_18040

Genes: cpn:CPn0855, cpn:CPn0615, cpn:CPn0947, cpn:CPn0839, lmay:DPV73_12325, cpn:CPn0567, sob:CSE16_12145, puv:PUV_18040